One subsystem of Path2Models BMID000000142669, a genome-scale metabolic model of Chamaesiphon minutus PCC 6605: 8 reactions and 8 genes.
The model assigns no subsystems; reactions are grouped by the KEGG pathway of their KEGG reaction, so a group may be only a fragment of its pathway. Arrows are two-way because the pipeline did not curate directions.

reaction | equation | compartment | EC | gene rule | PMID
UDP-6-sulfo-6-deoxyglucose sulfohydrolase | H2O + UDP-alpha-D-6-sulfoquinovose <-> UDP-D-glucose(2-) + HSO(3)(-) | intracellular | 3.13.1.1 | Cha6605_3768 | -
UDPglucose:1,2-diacylglycerol 3-D-glucosyltransferase | H(+) + UDP + 3-D-Glucosyl-1,2-diacylglycerol <-> UDP-D-glucose(2-) + 1,2-diacyl-sn-glycerol | intracellular | 2.4.1.157 | Cha6605_5803 | -
ATP:1,2-diacylglycerol 3-phosphotransferase | H(+) + a 1,2-diacylglycerol-3-phosphate + ADP <-> ATP + 1,2-diacyl-sn-glycerol | intracellular | 2.7.1.107 | Cha6605_2342 or Cha6605_4304 | -
1,2-diacyl-sn-glycerol 3-phosphate phosphohydrolase | 1,2-diacyl-sn-glycerol + phosphate <-> a 1,2-diacylglycerol-3-phosphate + H2O | intracellular | 3.1.3.4, 3.1.3.81 | Cha6605_2342 or Cha6605_4304 | -
acyl-CoA:1-acyl-sn-glycerol-3-phosphate 2-O-acyltransferase | a 1,2-diacylglycerol-3-phosphate + CoA <-> 1-acyl-sn-glycerol 3-phosphate + acyl-CoA | intracellular | 2.3.1.51 | Cha6605_5733 | -
acyl-CoA:sn-glycerol-3-phosphate 1-O-acyltransferase | CoA + 1-acyl-sn-glycerol 3-phosphate <-> acyl-CoA + sn-glycerol 3-phosphate(2-) | intracellular | 2.3.1.15 | Cha6605_4959 or Cha6605_5323 | -
glycerol:NAD+ 2-oxidoreductase | H(+) + NADH(2-) + glycerone <-> NAD(+) + alditol | intracellular | 1.1.1.1, 1.1.1.14, 1.1.1.287, 1.1.1.6, 1.1.99.22 | Cha6605_0267 | -
glycerol:NADP+ 2-oxidoreductase (glycerone-forming) | H(+) + glycerone + NADPH <-> NADP(+) + alditol | intracellular | 1.1.1.-, 1.1.1.156 | Cha6605_0267 | -

Genes: Cha6605_3768, Cha6605_5803, Cha6605_5733, Cha6605_4959, Cha6605_5323, Cha6605_0267, Cha6605_2342, Cha6605_4304

Subsystem: Glycerolipid metabolism